One subsystem of AGORA2 Staphylococcus aureus M0273, a genome-scale metabolic model of Staphylococcus aureus M0273, version 2.01: 3 reactions and 1 gene.

- 4-Hydroxymethylsalicylate + 2 H+ + NADH + O2 → 4-Hydroxymethylcatechol + CO2 + H2O + NAD+ in the cytosol. salicylate,NADH:oxygen oxidoreductase (EC 1.14.13.1), encoded by B958_RS06120.
- 2 H+ + m-Cresotic acid + NADH + O2 → 4-Methylcatechol + CO2 + H2O + NAD+ in the cytosol. salicylate,NADH:oxygen oxidoreductase (EC 1.14.13.1), encoded by B958_RS06120.
- 3-Methylsalicylate + 2 H+ + NADH + O2 → 3-Methylcatechol + CO2 + H2O + NAD+ in the cytosol. salicylate,NADH:oxygen oxidoreductase (EC 1.14.13.1), encoded by B958_RS06120.

Subsystem: Naphthalene degradation